Polyketide sugar unit biosynthesis in Methylomicrobium alcaliphilum (strain DSM 19304 / NCIMB 14124 / VKM B-2133 / 20Z)
Subsystem of Path2Models BMID000000140430, a genome-scale metabolic model of Methylomicrobium alcaliphilum (strain DSM 19304 / NCIMB 14124 / VKM B-2133 / 20Z). It holds 2 reactions and 5 genes.
The model assigns no subsystems; reactions are grouped by the KEGG pathway of their KEGG reaction, so a group may be only a fragment of its pathway. Arrows are two-way because the pipeline did not curate directions.

1. dTDPglucose 4,6-hydro-lyase, EC 4.2.1.46
   H2O + dTDP-4-dehydro-6-deoxy-alpha-D-glucose ⇌ dTDP-alpha-D-glucose  (intracellular)
   Genes: MEALZ_2326 or MetaCyc_GJFB_2344_MONOMER

2. dTTP:alpha-D-glucose-1-phosphate thymidylyltransferase, EC 2.7.7.24, 2.7.7.33
   H(+) + diphosphate(3-) + dTDP-alpha-D-glucose ⇌ H(+) + dTTP(3-) + alpha-D-glucose 1-phosphate(2-)  (intracellular)
   Genes: MEALZ_2745 or MetaCyc_GJFB_2759_MONOMER or MetaCyc_GJFB_3535_MONOMER

Genes: MEALZ_2326, MetaCyc_GJFB_2344_MONOMER, MEALZ_2745, MetaCyc_GJFB_2759_MONOMER, MetaCyc_GJFB_3535_MONOMER